One subsystem of Serinicoccus-marinus (paromita98/RECONSTRUCTION-OF-GENOME-SCALE-METABOLIC-MODEL), a genome-scale metabolic model of Serinicoccus marinus: 4 reactions.

1. ATP:thiamine diphosphotransferase, EC 2.7.6.2
   ATP + Thiamin -> H+ + TPP + AMP  (cytosol)

2. ATP:thiamine-diphosphate phosphotransferase, EC 2.7.6.2
   TPP + ATP -> ADP + Thiamin triphosphate  (cytosol)

3. 2-methyl-4-amino-5-hydroxymethylpyrimidine-diphosphate:4-methyl-5-(2-phosphoethyl)-thiazole 2-methyl-4-aminopyridine-5-methenyltransferase, EC 2.5.1.3
   4-Methyl-5--2-phosphoethyl-thiazole + 4-Amino-2-methyl-5-diphosphomethylpyrimidine -> PPi + Thiamine phosphate  (cytosol)

4. thiamine-phosphate diphosphorylase, EC 2.5.1.3
   H+ + 4-Amino-2-methyl-5-diphosphomethylpyrimidine + 2-(2-Carboxy-4-methylthiazol-5-yl)ethyl phosphate -> PPi + CO2 + Thiamine phosphate  (cytosol)

Subsystem: thiamine diphosphate biosynthesis III (Staphylococcus)